BC (cumbof/muODE): pyruvate fermentation to (R)-acetoin II
Organism: an organism or community that the file does not name
7 reactions and 2 genes.

reaction | equation | compartment | EC | gene rule | PMID
pyruvate:pyruvate acetaldehydetransferase (decarboxylating) | 2 Pyruvate + H+ => CO2 + ALCTT | cytosol | 2.2.1.6 | CP022412_2_3352 or CP022412_2_3583 | -
2-Acetolactate pyruvate-lyase (carboxylating) | ALCTT + TPP <=> Pyruvate + 2-Hydroxyethyl-ThPP | cytosol | 2.2.1.6 | CP022412_2_3352 or CP022412_2_3583 | -
pyruvate:thiamin diphosphate acetaldehydetransferase (decarboxylating) | Pyruvate + H+ + TPP => CO2 + 2-Hydroxyethyl-ThPP | cytosol | 2.2.1.6 | CP022412_2_3352 or CP022412_2_3583 | -
(S)-2-Aceto-2-hydroxybutanoate pyruvate-lyase (carboxylating) | 2-Hydroxyethyl-ThPP + 2-Oxobutyrate <=> TPP + 2-Aceto-2-hydroxybutanoate | cytosol | 2.2.1.6 | CP022412_2_3352 or CP022412_2_3583 | -
(S)-2-Acetolactate pyruvate-lyase (carboxylating) | TPP + (2S)-2-hydroxy-2-methyl-3-oxobutanoate <=> Pyruvate + 2-Hydroxyethyl-ThPP | cytosol | 2.2.1.6 | CP022412_2_3352 or CP022412_2_3583 | -
pyruvate:2-oxobutanoate acetaldehydetransferase (decarboxylating) | Pyruvate + H+ + 2-Oxobutyrate => CO2 + 2-Aceto-2-hydroxybutanoate | cytosol | 2.2.1.6 | CP022412_2_3352 or CP022412_2_3583 | -
pyruvate:pyruvate acetaldehydetransferase (decarboxylating) | 2 Pyruvate + H+ => CO2 + (2S)-2-hydroxy-2-methyl-3-oxobutanoate | cytosol | 2.2.1.6 | CP022412_2_3352 or CP022412_2_3583 | -

Genes: CP022412_2_3352, CP022412_2_3583